Lactobacillus sakei strain Probio65 (Tjmoutinho/Lactobacillus): Fatty acid biosynthesis
Organism: Latilactobacillus sakei
18 reactions and 4 genes.
The model file names no subsystems; reactions are grouped by the subsystem or pathway that their identifiers have in BiGG, VMH, KEGG or MetaCyc, so a group may be only a fragment of its pathway.

reaction | equation | compartment | EC | gene rule | PMID
rxn05324_c: Dodecanoyl-[acyl-carrier protein]:malonyl-CoA C-acyltransferase(decarboxylating, oxoacyl- and enoyl-reducing) | NADH + 2 H+ + (2E)-Dodecenoyl-[acp] → NAD + Dodecanoyl-ACP | cytosol | 1.3.1.9, 2.3.1.86 | 1599__SBML_DOT5SBML_DOT__peg_._47 | -
rxn05345_c: dodecanoyl-[acyl-carrier-protein]:malonyl-[acyl-carrier-protein] C-acyltransferase (decarboxylating) | Dodecanoyl-ACP + Malonyl-acyl-carrierprotein- → CO2 + 3-oxotetradecanoyl-acp + ACP | cytosol | 2.3.1.179, 2.3.1.180, 2.3.1.41 | 1599__SBML_DOT5SBML_DOT__peg_._37 and 1599__SBML_DOT5SBML_DOT__peg_._41 | -
rxn05458_c: [Acyl-carrier-protein] acetyltransferase | CoA + H+ + hexadecanoyl-acp ⇌ Palmitoyl-CoA + ACP | cytosol | - | 1599__SBML_DOT5SBML_DOT__peg_._39 | -
rxn05465_c: Malonyl-CoA:[acyl-carrier-protein] S-malonyltransferase | H+ + Malonyl-CoA + ACP ⇌ CoA + Malonyl-acyl-carrierprotein- | cytosol | 2.3.1.39, 2.3.1.85, 2.3.1.86 | 1599__SBML_DOT5SBML_DOT__peg_._39 | -
rxn05346_c: butyryl-[acyl-carrier protein]:malonyl-[acyl-carrier-protein] C-acyltransferase (decarboxylating) | Butyryl-ACP + Malonyl-acyl-carrierprotein- → CO2 + 3-Oxohexanoyl-[acp] + ACP | cytosol | 2.3.1.179, 2.3.1.180, 2.3.1.41 | 1599__SBML_DOT5SBML_DOT__peg_._37 and 1599__SBML_DOT5SBML_DOT__peg_._41 | -
rxn05349_c: acetyl-CoA:[acyl-carrier-protein] S-acetyltransferase | Acetyl-CoA + ACP ⇌ CoA + Acetyl-ACP | cytosol | 2.3.1.179, 2.3.1.180, 2.3.1.38 | 1599__SBML_DOT5SBML_DOT__peg_._37 and 1599__SBML_DOT5SBML_DOT__peg_._41 | -
rxn05347_c: Acyl-[acyl-carrier-protein]:malonyl-[acyl-carrier-protein] C-acyltransferase (decarboxylating) | Malonyl-acyl-carrierprotein- + Acetyl-ACP → CO2 + Acetoacetyl-ACP + ACP | cytosol | 2.3.1.179, 2.3.1.180, 2.3.1.41 | 1599__SBML_DOT5SBML_DOT__peg_._37 and 1599__SBML_DOT5SBML_DOT__peg_._41 | -
rxn05350_c: hexanoyl-[acyl-carrier protein]:malonyl-[acyl-carrier-protein] C-acyltransferase (decarboxylating) | H+ + Hexanoyl-ACP + Malonyl-acyl-carrierprotein- → CO2 + 3-oxooctanoyl-acp + ACP | cytosol | 2.3.1.179, 2.3.1.180, 2.3.1.41 | 1599__SBML_DOT5SBML_DOT__peg_._37 and 1599__SBML_DOT5SBML_DOT__peg_._41 | -
rxn05348_c: Decanoyl-[acyl-carrier protein]:malonyl-[acyl-carrier-protein] C-acyltransferase (decarboxylating) | Decanoyl-ACP + Malonyl-acyl-carrierprotein- → CO2 + 3-oxododecanoyl-acp + ACP | cytosol | 2.3.1.179, 2.3.1.180, 2.3.1.41 | 1599__SBML_DOT5SBML_DOT__peg_._37 and 1599__SBML_DOT5SBML_DOT__peg_._41 | -
rxn05344_c: Tetradecanoyl-[acyl-carrier protein]:malonyl-[acyl-carrier-protein] C-acyltransferase (decarboxylating) | Myristoyl-ACP + Malonyl-acyl-carrierprotein- → CO2 + 3-oxohexadecanoyl-acp + ACP | cytosol | 2.3.1.179, 2.3.1.180, 2.3.1.41 | 1599__SBML_DOT5SBML_DOT__peg_._37 and 1599__SBML_DOT5SBML_DOT__peg_._41 | -
rxn05343_c: Octanoyl-[acyl-carrier protein]:malonyl-[acyl-carrier-protein] C-acyltransferase (decarboxylating) | Octanoyl-ACP + Malonyl-acyl-carrierprotein- → CO2 + 3-oxodecanoyl-acp + ACP | cytosol | 2.3.1.179, 2.3.1.180, 2.3.1.41 | 1599__SBML_DOT5SBML_DOT__peg_._37 and 1599__SBML_DOT5SBML_DOT__peg_._41 | -
rxn05327_c: Decanoyl-[acyl-carrier protein]:malonyl-CoA C-acyltransferase(decarboxylating, oxoacyl- and enoyl-reducing) | NADH + 2 H+ + (2E)-Decenoyl-[acp] → NAD + Decanoyl-ACP | cytosol | 1.3.1.9, 2.3.1.86 | 1599__SBML_DOT5SBML_DOT__peg_._47 | -
rxn05322_c: Butyryl-[acyl-carrier protein]:malonyl-CoA C-acyltransferase(decarboxylating, oxoacyl- and enoyl-reducing) | NADH + 2 H+ + But-2-enoyl-[acyl-carrier protein] → NAD + Butyryl-ACP | cytosol | 1.3.1.9, 2.3.1.86 | 1599__SBML_DOT5SBML_DOT__peg_._47 | -
rxn07579_c: rxn07579 | NADH + H+ + (2E)-Octadecenoyl-[acp] ⇌ NAD + Stearoyl-[acyl-carrier protein] | cytosol | 1.3.1.-, 1.3.1.9 | 1599__SBML_DOT5SBML_DOT__peg_._47 | -
rxn05325_c: Octanoyl-[acyl-carrier protein]:malonyl-CoA C-acyltransferase(decarboxylating, oxoacyl- and enoyl-reducing) | NADH + H+ + (2E)-Octenoyl-[acp] → NAD + Octanoyl-ACP | cytosol | 1.3.1.9, 2.3.1.86 | 1599__SBML_DOT5SBML_DOT__peg_._47 | -
rxn05328_c: Hexadecanoyl-[acyl-carrier protein]:malonyl-CoA C-acyltransferase(decarboxylating, oxoacyl- and enoyl-reducing) | NADH + H+ + (2E)-Hexadecenoyl-[acp] → NAD + hexadecanoyl-acp | cytosol | 1.3.1.9, 2.3.1.86 | 1599__SBML_DOT5SBML_DOT__peg_._47 | -
rxn05323_c: Tetradecanoyl-[acyl-carrier protein]:malonyl-CoA C-acyltransferase(decarboxylating, oxoacyl- and enoyl-reducing) | NADH + 2 H+ + (2E)-Tetradecenoyl-[acp] → NAD + Myristoyl-ACP | cytosol | 1.3.1.9, 2.3.1.86 | 1599__SBML_DOT5SBML_DOT__peg_._47 | -
rxn05326_c: Hexanoyl-[acyl-carrier protein]:malonyl-CoA C-acyltransferase(decarboxylating, oxoacyl- and enoyl-reducing) | NADH + H+ + (2E)-Hexenoyl-[acp] → NAD + Hexanoyl-ACP | cytosol | 1.3.1.9, 2.3.1.86 | 1599__SBML_DOT5SBML_DOT__peg_._47 | -

Genes: 1599__SBML_DOT5SBML_DOT__peg_._37, 1599__SBML_DOT5SBML_DOT__peg_._41, 1599__SBML_DOT5SBML_DOT__peg_._47, 1599__SBML_DOT5SBML_DOT__peg_._39